A KEGG organism pathway
Organism: Pseudophryne corroboree (corroboree frog) (Eukaryotes > Animals > Amphibians > Anura)
Projected from a reference pathway through KEGG orthologs, so not all of it need apply to this organism.

[Reaction sequence 1]
Step 1: Acetyl-[acyl-carrier protein] + Malonyl-[acyl-carrier protein] => Acetoacetyl-[acp]. Acetyl-[acyl-carrier protein] + Malonyl-[acyl-carrier protein] <=> Acetoacetyl-[acp] + CO2 + Acyl-carrier protein (R04355, EC 2.3.1.179, 2.3.1.85). Catalysed by fatty acid synthase, animal type: FASN (135056285); 3-oxoacyl-[acyl-carrier-protein] synthase II: OXSM (134927572).
Step 2: Acetoacetyl-[acp] => (3R)-3-Hydroxybutanoyl-[acyl-carrier protein]. (3R)-3-Hydroxybutanoyl-[acyl-carrier protein] + NADP+ <=> Acetoacetyl-[acp] + NADPH + H+ (R04533, EC 2.3.1.85). Catalysed by fatty acid synthase, animal type: FASN.
Step 3: (3R)-3-Hydroxybutanoyl-[acyl-carrier protein] => But-2-enoyl-[acyl-carrier protein]. (3R)-3-Hydroxybutanoyl-[acyl-carrier protein] <=> But-2-enoyl-[acyl-carrier protein] + H2O (R04428, EC 2.3.1.85). Catalysed by fatty acid synthase, animal type: FASN.
Step 4: But-2-enoyl-[acyl-carrier protein] => Butyryl-[acp]. Butyryl-[acp] + NADP+ <=> But-2-enoyl-[acyl-carrier protein] + NADPH + H+ (R04430, EC 2.3.1.85, 1.3.1.-). Catalysed by fatty acid synthase, animal type: FASN; mitochondrial enoyl-[acyl-carrier protein] reductase / trans-2-enoyl-CoA reductase: MECR (135037113).
Step 5: Butyryl-[acp] + Malonyl-[acyl-carrier protein] => 3-Oxohexanoyl-[acp]. Butyryl-[acp] + Malonyl-[acyl-carrier protein] <=> 3-Oxohexanoyl-[acp] + CO2 + Acyl-carrier protein (R04952, EC 2.3.1.179, 2.3.1.85). Catalysed by fatty acid synthase, animal type: FASN; 3-oxoacyl-[acyl-carrier-protein] synthase II: OXSM.
Step 6: 3-Oxohexanoyl-[acp] => (3R)-3-Hydroxyhexanoyl-[acyl-carrier protein]. (3R)-3-Hydroxyhexanoyl-[acyl-carrier protein] + NADP+ <=> 3-Oxohexanoyl-[acp] + NADPH + H+ (R04953, EC 2.3.1.85). Catalysed by fatty acid synthase, animal type: FASN.
Step 7: (3R)-3-Hydroxyhexanoyl-[acyl-carrier protein] => trans-Hex-2-enoyl-[acp]. (3R)-3-Hydroxyhexanoyl-[acyl-carrier protein] <=> trans-Hex-2-enoyl-[acp] + H2O (R04954, EC 2.3.1.85). Catalysed by fatty acid synthase, animal type: FASN.
Step 8: trans-Hex-2-enoyl-[acp] => Hexanoyl-[acp]. Hexanoyl-[acp] + NADP+ <=> trans-Hex-2-enoyl-[acp] + NADPH + H+ (R04956, EC 2.3.1.85, 1.3.1.-). Catalysed by fatty acid synthase, animal type: FASN; mitochondrial enoyl-[acyl-carrier protein] reductase / trans-2-enoyl-CoA reductase: MECR.
Step 9: Hexanoyl-[acp] + Malonyl-[acyl-carrier protein] => 3-Oxooctanoyl-[acp]. Hexanoyl-[acp] + Malonyl-[acyl-carrier protein] <=> 3-Oxooctanoyl-[acp] + CO2 + Acyl-carrier protein (R04957, EC 2.3.1.179, 2.3.1.85). Catalysed by fatty acid synthase, animal type: FASN; 3-oxoacyl-[acyl-carrier-protein] synthase II: OXSM.
Step 10: 3-Oxooctanoyl-[acp] => (3R)-3-Hydroxyoctanoyl-[acyl-carrier protein]. (3R)-3-Hydroxyoctanoyl-[acyl-carrier protein] + NADP+ <=> 3-Oxooctanoyl-[acp] + NADPH + H+ (R04536, EC 2.3.1.85). Catalysed by fatty acid synthase, animal type: FASN.
Step 11: (3R)-3-Hydroxyoctanoyl-[acyl-carrier protein] => trans-Oct-2-enoyl-[acp]. (3R)-3-Hydroxyoctanoyl-[acyl-carrier protein] <=> trans-Oct-2-enoyl-[acp] + H2O (R04537, EC 2.3.1.85). Catalysed by fatty acid synthase, animal type: FASN.
Step 12: trans-Oct-2-enoyl-[acp] => Octanoyl-[acp]. Octanoyl-[acp] + NADP+ <=> trans-Oct-2-enoyl-[acp] + NADPH + H+ (R04959, EC 2.3.1.85, 1.3.1.-). Catalysed by fatty acid synthase, animal type: FASN; mitochondrial enoyl-[acyl-carrier protein] reductase / trans-2-enoyl-CoA reductase: MECR.
Step 13: Octanoyl-[acp] + Malonyl-[acyl-carrier protein] => 3-Oxodecanoyl-[acp]. Octanoyl-[acp] + Malonyl-[acyl-carrier protein] <=> 3-Oxodecanoyl-[acp] + CO2 + Acyl-carrier protein (R04960, EC 2.3.1.179, 2.3.1.85). Catalysed by fatty acid synthase, animal type: FASN; 3-oxoacyl-[acyl-carrier-protein] synthase II: OXSM.
Step 14: 3-Oxodecanoyl-[acp] => (3R)-3-Hydroxydecanoyl-[acyl-carrier protein]. (3R)-3-Hydroxydecanoyl-[acyl-carrier protein] + NADP+ <=> 3-Oxodecanoyl-[acp] + NADPH (R04534, EC 2.3.1.85). Catalysed by fatty acid synthase, animal type: FASN.
Step 15: (3R)-3-Hydroxydecanoyl-[acyl-carrier protein] => trans-Dec-2-enoyl-[acp]. (3R)-3-Hydroxydecanoyl-[acyl-carrier protein] <=> trans-Dec-2-enoyl-[acp] + H2O (R04535, EC 2.3.1.85). Catalysed by fatty acid synthase, animal type: FASN.
Step 16: trans-Dec-2-enoyl-[acp] => Decanoyl-[acp]. Decanoyl-[acp] + NADP+ <=> trans-Dec-2-enoyl-[acp] + NADPH + H+ (R04962, EC 2.3.1.85, 1.3.1.-). Catalysed by fatty acid synthase, animal type: FASN; mitochondrial enoyl-[acyl-carrier protein] reductase / trans-2-enoyl-CoA reductase: MECR.
Step 17: Decanoyl-[acp] + Malonyl-[acyl-carrier protein] => 3-Oxododecanoyl-[acp]. Decanoyl-[acp] + Malonyl-[acyl-carrier protein] <=> 3-Oxododecanoyl-[acp] + CO2 + Acyl-carrier protein (R04963, EC 2.3.1.179, 2.3.1.85). Catalysed by fatty acid synthase, animal type: FASN; 3-oxoacyl-[acyl-carrier-protein] synthase II: OXSM.
Step 18: 3-Oxododecanoyl-[acp] => (3R)-3-Hydroxydodecanoyl-[acyl-carrier protein]. (3R)-3-Hydroxydodecanoyl-[acyl-carrier protein] + NADP+ <=> 3-Oxododecanoyl-[acp] + NADPH + H+ (R04964, EC 2.3.1.85). Catalysed by fatty acid synthase, animal type: FASN.
Step 19: (3R)-3-Hydroxydodecanoyl-[acyl-carrier protein] => trans-Dodec-2-enoyl-[acp]. (3R)-3-Hydroxydodecanoyl-[acyl-carrier protein] <=> trans-Dodec-2-enoyl-[acp] + H2O (R04965, EC 2.3.1.85). Catalysed by fatty acid synthase, animal type: FASN.
Step 20: trans-Dodec-2-enoyl-[acp] => Dodecanoyl-[acyl-carrier protein]. Dodecanoyl-[acyl-carrier protein] + NADP+ <=> trans-Dodec-2-enoyl-[acp] + NADPH + H+ (R04725, EC 2.3.1.85, 1.3.1.-). Catalysed by fatty acid synthase, animal type: FASN; mitochondrial enoyl-[acyl-carrier protein] reductase / trans-2-enoyl-CoA reductase: MECR.
Step 21: Dodecanoyl-[acyl-carrier protein] + Malonyl-[acyl-carrier protein] => 3-Oxotetradecanoyl-[acp]. Dodecanoyl-[acyl-carrier protein] + Malonyl-[acyl-carrier protein] <=> 3-Oxotetradecanoyl-[acp] + CO2 + Acyl-carrier protein (R04726, EC 2.3.1.179, 2.3.1.85). Catalysed by fatty acid synthase, animal type: FASN; 3-oxoacyl-[acyl-carrier-protein] synthase II: OXSM.
Step 22: 3-Oxotetradecanoyl-[acp] => (3R)-3-Hydroxytetradecanoyl-[acyl-carrier protein]. (3R)-3-Hydroxytetradecanoyl-[acyl-carrier protein] + NADP+ <=> 3-Oxotetradecanoyl-[acp] + NADPH + H+ (R04566, EC 2.3.1.85). Catalysed by fatty acid synthase, animal type: FASN.
Step 23: (3R)-3-Hydroxytetradecanoyl-[acyl-carrier protein] => trans-Tetradec-2-enoyl-[acp]. (3R)-3-Hydroxytetradecanoyl-[acyl-carrier protein] <=> trans-Tetradec-2-enoyl-[acp] + H2O (R04568, EC 2.3.1.85). Catalysed by fatty acid synthase, animal type: FASN.
Step 24: trans-Tetradec-2-enoyl-[acp] => Tetradecanoyl-[acp]. Tetradecanoyl-[acp] + NADP+ <=> trans-Tetradec-2-enoyl-[acp] + NADPH + H+ (R04967, EC 2.3.1.85, 1.3.1.-). Catalysed by fatty acid synthase, animal type: FASN; mitochondrial enoyl-[acyl-carrier protein] reductase / trans-2-enoyl-CoA reductase: MECR.
Step 25: Tetradecanoyl-[acp] + Malonyl-[acyl-carrier protein] => 3-Oxohexadecanoyl-[acp]. Tetradecanoyl-[acp] + Malonyl-[acyl-carrier protein] <=> 3-Oxohexadecanoyl-[acp] + CO2 + Acyl-carrier protein (R04968, EC 2.3.1.179, 2.3.1.85). Catalysed by fatty acid synthase, animal type: FASN; 3-oxoacyl-[acyl-carrier-protein] synthase II: OXSM.
Step 26: 3-Oxohexadecanoyl-[acp] => (3R)-3-Hydroxypalmitoyl-[acyl-carrier protein]. (3R)-3-Hydroxypalmitoyl-[acyl-carrier protein] + NADP+ <=> 3-Oxohexadecanoyl-[acp] + NADPH + H+ (R04543, EC 2.3.1.85). Catalysed by fatty acid synthase, animal type: FASN.
Step 27: (3R)-3-Hydroxypalmitoyl-[acyl-carrier protein] => trans-Hexadec-2-enoyl-[acp]. (3R)-3-Hydroxypalmitoyl-[acyl-carrier protein] <=> trans-Hexadec-2-enoyl-[acp] + H2O (R04544, EC 2.3.1.85). Catalysed by fatty acid synthase, animal type: FASN.
Step 28: trans-Hexadec-2-enoyl-[acp] => Hexadecanoyl-[acp]. Hexadecanoyl-[acp] + NADP+ <=> trans-Hexadec-2-enoyl-[acp] + NADPH + H+ (R04970, EC 2.3.1.85, 1.3.1.-). Catalysed by fatty acid synthase, animal type: FASN; mitochondrial enoyl-[acyl-carrier protein] reductase / trans-2-enoyl-CoA reductase: MECR.

[Reaction sequence 2]
Step 1: Palmitoyl-CoA => trans-Hexadec-2-enoyl-CoA. Palmitoyl-CoA + FAD <=> trans-Hexadec-2-enoyl-CoA + FADH2 (R01279, EC 1.3.3.6, 1.3.8.7, 1.3.8.8). Catalysed by acyl-CoA oxidase: ACOX3 (134928422), ACOX1 (135055947); acyl-CoA dehydrogenase: ACADM (134957285); long-chain-acyl-CoA dehydrogenase: ACADL (134944479).
Step 2: trans-Hexadec-2-enoyl-CoA <=> (S)-3-Hydroxyhexadecanoyl-CoA. (S)-3-Hydroxyhexadecanoyl-CoA <=> trans-Hexadec-2-enoyl-CoA + H2O (R04738, EC 4.2.1.17). Catalysed by enoyl-CoA hydratase: ECHS1 (135055039); enoyl-CoA hydratase / 3-hydroxyacyl-CoA dehydrogenase / 3,2-trans-enoyl-CoA isomerase: EHHADH (134944434); enoyl-CoA hydratase / long-chain 3-hydroxyacyl-CoA dehydrogenase: HADHA (134908824).
Step 3: (S)-3-Hydroxyhexadecanoyl-CoA <=> 3-Oxopalmitoyl-CoA. (S)-3-Hydroxyhexadecanoyl-CoA + NAD+ <=> 3-Oxopalmitoyl-CoA + NADH + H+ (R04737, EC 1.1.1.211, 1.1.1.35). Catalysed by 3-hydroxyacyl-CoA dehydrogenase: HADH (134910762); enoyl-CoA hydratase / 3-hydroxyacyl-CoA dehydrogenase / 3,2-trans-enoyl-CoA isomerase: EHHADH; enoyl-CoA hydratase / long-chain 3-hydroxyacyl-CoA dehydrogenase: HADHA.
Step 4: 3-Oxopalmitoyl-CoA <=> Tetradecanoyl-CoA + Acetyl-CoA. Tetradecanoyl-CoA + Acetyl-CoA <=> CoA + 3-Oxopalmitoyl-CoA (R03991, EC 2.3.1.16). Catalysed by acetyl-CoA acyltransferase 2: ACAA2 (135055318); acetyl-CoA acyltransferase: HADHB (134908825); acetyl-CoA acyltransferase 1: ACAA1 (134927403).
Step 5: Tetradecanoyl-CoA => trans-Tetradec-2-enoyl-CoA. Tetradecanoyl-CoA + FAD <=> trans-Tetradec-2-enoyl-CoA + FADH2 (R03990, EC 1.3.3.6, 1.3.8.7, 1.3.8.8). Catalysed by acyl-CoA oxidase: ACOX3, ACOX1; acyl-CoA dehydrogenase: ACADM; long-chain-acyl-CoA dehydrogenase: ACADL.
Step 6: trans-Tetradec-2-enoyl-CoA <=> (S)-3-Hydroxytetradecanoyl-CoA. (S)-3-Hydroxytetradecanoyl-CoA <=> trans-Tetradec-2-enoyl-CoA + H2O (R04740, EC 4.2.1.17). Catalysed by enoyl-CoA hydratase: ECHS1; enoyl-CoA hydratase / 3-hydroxyacyl-CoA dehydrogenase / 3,2-trans-enoyl-CoA isomerase: EHHADH; enoyl-CoA hydratase / long-chain 3-hydroxyacyl-CoA dehydrogenase: HADHA.
Step 7: (S)-3-Hydroxytetradecanoyl-CoA <=> 3-Oxotetradecanoyl-CoA. (S)-3-Hydroxytetradecanoyl-CoA + NAD+ <=> 3-Oxotetradecanoyl-CoA + NADH (R04739, EC 1.1.1.211, 1.1.1.35). Catalysed by 3-hydroxyacyl-CoA dehydrogenase: HADH; enoyl-CoA hydratase / 3-hydroxyacyl-CoA dehydrogenase / 3,2-trans-enoyl-CoA isomerase: EHHADH; enoyl-CoA hydratase / long-chain 3-hydroxyacyl-CoA dehydrogenase: HADHA.
Step 8: 3-Oxotetradecanoyl-CoA <=> Lauroyl-CoA + Acetyl-CoA. Lauroyl-CoA + Acetyl-CoA <=> CoA + 3-Oxotetradecanoyl-CoA (R03858, EC 2.3.1.16). Catalysed by acetyl-CoA acyltransferase 2: ACAA2; acetyl-CoA acyltransferase: HADHB; acetyl-CoA acyltransferase 1: ACAA1.
Step 9: Lauroyl-CoA => 2-trans-Dodecenoyl-CoA. Lauroyl-CoA + FAD <=> 2-trans-Dodecenoyl-CoA + FADH2 (R03857, EC 1.3.3.6, 1.3.8.7, 1.3.8.8). Catalysed by acyl-CoA oxidase: ACOX3, ACOX1; acyl-CoA dehydrogenase: ACADM; long-chain-acyl-CoA dehydrogenase: ACADL.
Step 10: 2-trans-Dodecenoyl-CoA <=> (S)-3-Hydroxydodecanoyl-CoA. (S)-3-Hydroxydodecanoyl-CoA <=> 2-trans-Dodecenoyl-CoA + H2O (R04170, EC 4.2.1.17). Catalysed by enoyl-CoA hydratase: ECHS1; enoyl-CoA hydratase / 3-hydroxyacyl-CoA dehydrogenase / 3,2-trans-enoyl-CoA isomerase: EHHADH; enoyl-CoA hydratase / long-chain 3-hydroxyacyl-CoA dehydrogenase: HADHA.
Step 11: (S)-3-Hydroxydodecanoyl-CoA <=> 3-Oxododecanoyl-CoA. (S)-3-Hydroxydodecanoyl-CoA + NAD+ <=> 3-Oxododecanoyl-CoA + NADH + H+ (R04741, EC 1.1.1.211, 1.1.1.35). Catalysed by 3-hydroxyacyl-CoA dehydrogenase: HADH; enoyl-CoA hydratase / 3-hydroxyacyl-CoA dehydrogenase / 3,2-trans-enoyl-CoA isomerase: EHHADH; enoyl-CoA hydratase / long-chain 3-hydroxyacyl-CoA dehydrogenase: HADHA.
Step 12: 3-Oxododecanoyl-CoA <=> Decanoyl-CoA + Acetyl-CoA. Decanoyl-CoA + Acetyl-CoA <=> CoA + 3-Oxododecanoyl-CoA (R04742, EC 2.3.1.16). Catalysed by acetyl-CoA acyltransferase 2: ACAA2; acetyl-CoA acyltransferase: HADHB; acetyl-CoA acyltransferase 1: ACAA1.
Step 13: Decanoyl-CoA => trans-Dec-2-enoyl-CoA. Decanoyl-CoA + FAD <=> trans-Dec-2-enoyl-CoA + FADH2 (R04754, EC 1.3.3.6, 1.3.8.7, 1.3.8.8). Catalysed by acyl-CoA oxidase: ACOX3, ACOX1; acyl-CoA dehydrogenase: ACADM; long-chain-acyl-CoA dehydrogenase: ACADL.
Step 14: trans-Dec-2-enoyl-CoA <=> (S)-Hydroxydecanoyl-CoA. (S)-Hydroxydecanoyl-CoA <=> trans-Dec-2-enoyl-CoA + H2O (R04744, EC 4.2.1.17). Catalysed by enoyl-CoA hydratase: ECHS1; enoyl-CoA hydratase / 3-hydroxyacyl-CoA dehydrogenase / 3,2-trans-enoyl-CoA isomerase: EHHADH; enoyl-CoA hydratase / long-chain 3-hydroxyacyl-CoA dehydrogenase: HADHA.
Step 15: (S)-Hydroxydecanoyl-CoA <=> 3-Oxodecanoyl-CoA. (S)-Hydroxydecanoyl-CoA + NAD+ <=> 3-Oxodecanoyl-CoA + NADH + H+ (R04743, EC 1.1.1.211, 1.1.1.35). Catalysed by 3-hydroxyacyl-CoA dehydrogenase: HADH; enoyl-CoA hydratase / 3-hydroxyacyl-CoA dehydrogenase / 3,2-trans-enoyl-CoA isomerase: EHHADH; enoyl-CoA hydratase / long-chain 3-hydroxyacyl-CoA dehydrogenase: HADHA.
Step 16: 3-Oxodecanoyl-CoA <=> Octanoyl-CoA + Acetyl-CoA. Octanoyl-CoA + Acetyl-CoA <=> CoA + 3-Oxodecanoyl-CoA (R03778, EC 2.3.1.16). Catalysed by acetyl-CoA acyltransferase 2: ACAA2; acetyl-CoA acyltransferase: HADHB; acetyl-CoA acyltransferase 1: ACAA1.
Step 17: Octanoyl-CoA => trans-Oct-2-enoyl-CoA. Octanoyl-CoA + FAD <=> trans-Oct-2-enoyl-CoA + FADH2 (R03777, EC 1.3.3.6, 1.3.8.7, 1.3.8.8). Catalysed by acyl-CoA oxidase: ACOX3, ACOX1; acyl-CoA dehydrogenase: ACADM; long-chain-acyl-CoA dehydrogenase: ACADL.
Step 18: trans-Oct-2-enoyl-CoA <=> (S)-3-Hydroxyoctanoyl-CoA. (S)-3-Hydroxyoctanoyl-CoA <=> trans-Oct-2-enoyl-CoA + H2O (R04746, EC 4.2.1.17). Catalysed by enoyl-CoA hydratase: ECHS1; enoyl-CoA hydratase / 3-hydroxyacyl-CoA dehydrogenase / 3,2-trans-enoyl-CoA isomerase: EHHADH; enoyl-CoA hydratase / long-chain 3-hydroxyacyl-CoA dehydrogenase: HADHA.
Step 19: (S)-3-Hydroxyoctanoyl-CoA <=> 3-Oxooctanoyl-CoA. (S)-3-Hydroxyoctanoyl-CoA + NAD+ <=> 3-Oxooctanoyl-CoA + NADH + H+ (R04745, EC 1.1.1.211, 1.1.1.35). Catalysed by 3-hydroxyacyl-CoA dehydrogenase: HADH; enoyl-CoA hydratase / 3-hydroxyacyl-CoA dehydrogenase / 3,2-trans-enoyl-CoA isomerase: EHHADH; enoyl-CoA hydratase / long-chain 3-hydroxyacyl-CoA dehydrogenase: HADHA.
Step 20: 3-Oxooctanoyl-CoA <=> Hexanoyl-CoA + Acetyl-CoA. Hexanoyl-CoA + Acetyl-CoA <=> CoA + 3-Oxooctanoyl-CoA (R04747, EC 2.3.1.16). Catalysed by acetyl-CoA acyltransferase 2: ACAA2; acetyl-CoA acyltransferase: HADHB; acetyl-CoA acyltransferase 1: ACAA1.
Step 21: Hexanoyl-CoA => trans-Hex-2-enoyl-CoA. Hexanoyl-CoA + FAD <=> trans-Hex-2-enoyl-CoA + FADH2 (R04751, EC 1.3.3.6, 1.3.8.1, 1.3.8.7, 1.3.8.8). Catalysed by acyl-CoA oxidase: ACOX3, ACOX1; butyryl-CoA dehydrogenase: ACADS (134885905); acyl-CoA dehydrogenase: ACADM; long-chain-acyl-CoA dehydrogenase: ACADL.
Step 22: trans-Hex-2-enoyl-CoA <=> (S)-Hydroxyhexanoyl-CoA. (S)-Hydroxyhexanoyl-CoA <=> trans-Hex-2-enoyl-CoA + H2O (R04749, EC 4.2.1.17). Catalysed by enoyl-CoA hydratase: ECHS1; enoyl-CoA hydratase / 3-hydroxyacyl-CoA dehydrogenase / 3,2-trans-enoyl-CoA isomerase: EHHADH; enoyl-CoA hydratase / long-chain 3-hydroxyacyl-CoA dehydrogenase: HADHA.
Step 23: (S)-Hydroxyhexanoyl-CoA <=> 3-Oxohexanoyl-CoA. (S)-Hydroxyhexanoyl-CoA + NAD+ <=> 3-Oxohexanoyl-CoA + NADH + H+ (R04748, EC 1.1.1.211, 1.1.1.35). Catalysed by 3-hydroxyacyl-CoA dehydrogenase: HADH; enoyl-CoA hydratase / 3-hydroxyacyl-CoA dehydrogenase / 3,2-trans-enoyl-CoA isomerase: EHHADH; enoyl-CoA hydratase / long-chain 3-hydroxyacyl-CoA dehydrogenase: HADHA.
Step 24: 3-Oxohexanoyl-CoA <=> Butanoyl-CoA + Acetyl-CoA. Acetyl-CoA + Butanoyl-CoA <=> CoA + 3-Oxohexanoyl-CoA (R01177, EC 2.3.1.16, 2.3.1.9). Catalysed by acetyl-CoA C-acetyltransferase: ACAT2 (134910139), ACAT1 (135001776); acetyl-CoA acyltransferase 2: ACAA2; acetyl-CoA acyltransferase: HADHB; acetyl-CoA acyltransferase 1: ACAA1.
Step 25: Butanoyl-CoA <=> Crotonoyl-CoA. Butanoyl-CoA + FAD <=> FADH2 + Crotonoyl-CoA (R01175, EC 1.3.3.6, 1.3.8.1, 1.3.8.7). Catalysed by acyl-CoA oxidase: ACOX3, ACOX1; butyryl-CoA dehydrogenase: ACADS; acyl-CoA dehydrogenase: ACADM.
Step 26: Crotonoyl-CoA <=> (S)-3-Hydroxybutanoyl-CoA. (S)-3-Hydroxybutanoyl-CoA <=> Crotonoyl-CoA + H2O (R03026, EC 4.2.1.17). Catalysed by enoyl-CoA hydratase: ECHS1; enoyl-CoA hydratase / 3-hydroxyacyl-CoA dehydrogenase / 3,2-trans-enoyl-CoA isomerase: EHHADH; enoyl-CoA hydratase / long-chain 3-hydroxyacyl-CoA dehydrogenase: HADHA.
Step 27: (S)-3-Hydroxybutanoyl-CoA <=> Acetoacetyl-CoA. (S)-3-Hydroxybutanoyl-CoA + NAD+ <=> Acetoacetyl-CoA + NADH + H+ (R01975, EC 1.1.1.35). Catalysed by 3-hydroxyacyl-CoA dehydrogenase: HADH; enoyl-CoA hydratase / 3-hydroxyacyl-CoA dehydrogenase / 3,2-trans-enoyl-CoA isomerase: EHHADH.
Step 28: Acetoacetyl-CoA <=> Acetyl-CoA. 2 Acetyl-CoA <=> CoA + Acetoacetyl-CoA (R00238, EC 2.3.1.16, 2.3.1.9). Catalysed by acetyl-CoA C-acetyltransferase: ACAT2, ACAT1; acetyl-CoA acyltransferase 2: ACAA2; acetyl-CoA acyltransferase: HADHB; acetyl-CoA acyltransferase 1: ACAA1.

[Reaction sequence 3]
Step 1: Acyl-CoA + Acetyl-CoA => 3-Oxoacyl-CoA. Acyl-CoA + Acetyl-CoA <=> CoA + 3-Oxoacyl-CoA (R00391, EC 2.3.1.16). Catalysed by acetyl-CoA acyltransferase 2: ACAA2; acetyl-CoA acyltransferase: HADHB.
Step 2: 3-Oxoacyl-CoA => (3S)-3-Hydroxyacyl-CoA. (3S)-3-Hydroxyacyl-CoA + NAD+ <=> 3-Oxoacyl-CoA + NADH + H+ (R01778, EC 1.1.1.211, 1.1.1.35). Catalysed by 3-hydroxyacyl-CoA dehydrogenase: HADH; enoyl-CoA hydratase / long-chain 3-hydroxyacyl-CoA dehydrogenase: HADHA.
Step 3: (3S)-3-Hydroxyacyl-CoA => trans-2,3-Dehydroacyl-CoA. (3S)-3-Hydroxyacyl-CoA <=> trans-2,3-Dehydroacyl-CoA + H2O (R02685, EC 4.2.1.17). Catalysed by enoyl-CoA hydratase: ECHS1; enoyl-CoA hydratase / long-chain 3-hydroxyacyl-CoA dehydrogenase: HADHA.
Step 4: trans-2,3-Dehydroacyl-CoA => Acyl-CoA. Acyl-CoA + NADP+ <=> trans-2,3-Dehydroacyl-CoA + NADPH + H+ (R07162, EC 1.3.1.38). Catalysed by mitochondrial enoyl-[acyl-carrier protein] reductase / trans-2-enoyl-CoA reductase: MECR.
Step 5: From the substrate of step 1: Butanoyl-CoA + Acetyl-CoA <=> 3-Oxohexanoyl-CoA. Reaction R01177 (ACAT2, ACAT1, ACAA2, HADHB, ACAA1), as in step 24 of reaction sequence 2.
Step 6: 3-Oxohexanoyl-CoA <=> (S)-Hydroxyhexanoyl-CoA. Reaction R04748 (HADH, EHHADH, HADHA), as in step 23 of reaction sequence 2.
Step 7: (S)-Hydroxyhexanoyl-CoA <=> trans-Hex-2-enoyl-CoA. Reaction R04749 (ECHS1, EHHADH, HADHA), as in step 22 of reaction sequence 2.
Step 8: trans-Hex-2-enoyl-CoA => Hexanoyl-CoA. trans-Hex-2-enoyl-CoA + NADPH + H+ <=> Hexanoyl-CoA + NADP+ (R06985, EC 1.3.1.38). Catalysed by mitochondrial enoyl-[acyl-carrier protein] reductase / trans-2-enoyl-CoA reductase: MECR.
Step 9: Hexanoyl-CoA + Acetyl-CoA <=> 3-Oxooctanoyl-CoA. Reaction R04747 (ACAA2, HADHB, ACAA1), as in step 20 of reaction sequence 2.
Step 10: 3-Oxooctanoyl-CoA <=> (S)-3-Hydroxyoctanoyl-CoA. Reaction R04745 (HADH, EHHADH, HADHA), as in step 19 of reaction sequence 2.
Step 11: (S)-3-Hydroxyoctanoyl-CoA <=> trans-Oct-2-enoyl-CoA. Reaction R04746 (ECHS1, EHHADH, HADHA), as in step 18 of reaction sequence 2.
Step 12: trans-Oct-2-enoyl-CoA => Octanoyl-CoA. Octanoyl-CoA + NADP+ <=> trans-Oct-2-enoyl-CoA + NADPH + H+ (R03776, EC 1.3.1.38). Catalysed by mitochondrial enoyl-[acyl-carrier protein] reductase / trans-2-enoyl-CoA reductase: MECR.
Step 13: Octanoyl-CoA + Acetyl-CoA <=> 3-Oxodecanoyl-CoA. Reaction R03778 (ACAA2, HADHB, ACAA1), as in step 16 of reaction sequence 2.
Step 14: 3-Oxodecanoyl-CoA <=> (S)-Hydroxydecanoyl-CoA. Reaction R04743 (HADH, EHHADH, HADHA), as in step 15 of reaction sequence 2.
Step 15: (S)-Hydroxydecanoyl-CoA <=> trans-Dec-2-enoyl-CoA. Reaction R04744 (ECHS1, EHHADH, HADHA), as in step 14 of reaction sequence 2.
Step 16: trans-Dec-2-enoyl-CoA => Decanoyl-CoA. Decanoyl-CoA + NADP+ <=> trans-Dec-2-enoyl-CoA + NADPH + H+ (R04753, EC 1.3.1.38). Catalysed by mitochondrial enoyl-[acyl-carrier protein] reductase / trans-2-enoyl-CoA reductase: MECR.
Step 17: Decanoyl-CoA + Acetyl-CoA <=> 3-Oxododecanoyl-CoA. Reaction R04742 (ACAA2, HADHB, ACAA1), as in step 12 of reaction sequence 2.
Step 18: 3-Oxododecanoyl-CoA <=> (S)-3-Hydroxydodecanoyl-CoA. Reaction R04741 (HADH, EHHADH, HADHA), as in step 11 of reaction sequence 2.
Step 19: (S)-3-Hydroxydodecanoyl-CoA <=> 2-trans-Dodecenoyl-CoA. Reaction R04170 (ECHS1, EHHADH, HADHA), as in step 10 of reaction sequence 2.
Step 20: 2-trans-Dodecenoyl-CoA => Lauroyl-CoA. Lauroyl-CoA + NADP+ <=> 2-trans-Dodecenoyl-CoA + NADPH + H+ (R03856, EC 1.3.1.38). Catalysed by mitochondrial enoyl-[acyl-carrier protein] reductase / trans-2-enoyl-CoA reductase: MECR.
Step 21: Lauroyl-CoA + Acetyl-CoA <=> 3-Oxotetradecanoyl-CoA. Reaction R03858 (ACAA2, HADHB, ACAA1), as in step 8 of reaction sequence 2.
Step 22: 3-Oxotetradecanoyl-CoA <=> (S)-3-Hydroxytetradecanoyl-CoA. Reaction R04739 (HADH, EHHADH, HADHA), as in step 7 of reaction sequence 2.
Step 23: (S)-3-Hydroxytetradecanoyl-CoA <=> trans-Tetradec-2-enoyl-CoA. Reaction R04740 (ECHS1, EHHADH, HADHA), as in step 6 of reaction sequence 2.
Step 24: trans-Tetradec-2-enoyl-CoA => Tetradecanoyl-CoA. Tetradecanoyl-CoA + NADP+ <=> trans-Tetradec-2-enoyl-CoA + NADPH + H+ (R03989, EC 1.3.1.38). Catalysed by mitochondrial enoyl-[acyl-carrier protein] reductase / trans-2-enoyl-CoA reductase: MECR.
Step 25: Tetradecanoyl-CoA + Acetyl-CoA <=> 3-Oxopalmitoyl-CoA. Reaction R03991 (ACAA2, HADHB, ACAA1), as in step 4 of reaction sequence 2.
Step 26: 3-Oxopalmitoyl-CoA <=> (S)-3-Hydroxyhexadecanoyl-CoA. Reaction R04737 (HADH, EHHADH, HADHA), as in step 3 of reaction sequence 2.
Step 27: (S)-3-Hydroxyhexadecanoyl-CoA <=> trans-Hexadec-2-enoyl-CoA. Reaction R04738 (ECHS1, EHHADH, HADHA), as in step 2 of reaction sequence 2.
Step 28: trans-Hexadec-2-enoyl-CoA => Palmitoyl-CoA. Palmitoyl-CoA + NADP+ <=> trans-Hexadec-2-enoyl-CoA + NADPH + H+ (R01278, EC 1.3.1.38). Catalysed by mitochondrial enoyl-[acyl-carrier protein] reductase / trans-2-enoyl-CoA reductase: MECR.

[Reaction sequence 4]
Step 1: (6Z,9Z,12Z,15Z,18Z,21Z)-Tetracosahexaenoyl-CoA => (2E,6Z,9Z,12Z,15Z,18Z,21Z)-Tetracosaheptaenoyl-CoA. (6Z,9Z,12Z,15Z,18Z,21Z)-Tetracosahexaenoyl-CoA + Oxygen <=> (2E,6Z,9Z,12Z,15Z,18Z,21Z)-Tetracosaheptaenoyl-CoA + Hydrogen peroxide (R07934, EC 1.3.3.6). Catalysed by acyl-CoA oxidase: ACOX3, ACOX1.
Step 2: (2E,6Z,9Z,12Z,15Z,18Z,21Z)-Tetracosaheptaenoyl-CoA => (3R,6Z,9Z,12Z,15Z,18Z,21Z)-3-Hydroxytetracosahexaenoyl-CoA. (3R,6Z,9Z,12Z,15Z,18Z,21Z)-3-Hydroxytetracosahexaenoyl-CoA <=> (2E,6Z,9Z,12Z,15Z,18Z,21Z)-Tetracosaheptaenoyl-CoA + H2O (R07935, EC 4.2.1.119). Catalysed by (3R)-3-hydroxyacyl-CoA dehydrogenase / 3a,7a,12a-trihydroxy-5b-cholest-24-enoyl-CoA hydratase / enoyl-CoA hydratase 2: HSD17B4 (135063215).
Step 3: (3R,6Z,9Z,12Z,15Z,18Z,21Z)-3-Hydroxytetracosahexaenoyl-CoA => (6Z,9Z,12Z,15Z,18Z,21Z)-3-Oxotetracosahexaenoyl-CoA. (3R,6Z,9Z,12Z,15Z,18Z,21Z)-3-Hydroxytetracosahexaenoyl-CoA + NAD+ <=> (6Z,9Z,12Z,15Z,18Z,21Z)-3-Oxotetracosahexaenoyl-CoA + NADH + H+ (R07936, EC 1.1.1.-). Catalysed by (3R)-3-hydroxyacyl-CoA dehydrogenase / 3a,7a,12a-trihydroxy-5b-cholest-24-enoyl-CoA hydratase / enoyl-CoA hydratase 2: HSD17B4.
Step 4: (6Z,9Z,12Z,15Z,18Z,21Z)-3-Oxotetracosahexaenoyl-CoA => (4Z,7Z,10Z,13Z,16Z,19Z)-Docosahexaenoyl-CoA. (4Z,7Z,10Z,13Z,16Z,19Z)-Docosahexaenoyl-CoA + Acetyl-CoA <=> CoA + (6Z,9Z,12Z,15Z,18Z,21Z)-3-Oxotetracosahexaenoyl-CoA (R07937, EC 2.3.1.16, 2.3.1.176). Catalysed by acetyl-CoA acyltransferase 1: ACAA1; sterol carrier protein 2: SCP2 (134957199).
Step 5: New starting compound: (6Z,9Z,12Z,15Z,18Z)-Tetracosapentaenoyl-CoA => (2E,6Z,9Z,12Z,15Z,18Z)-Tetracosahexaenoyl-CoA. (6Z,9Z,12Z,15Z,18Z)-Tetracosapentaenoyl-CoA + Oxygen <=> (2E,6Z,9Z,12Z,15Z,18Z)-Tetracosahexaenoyl-CoA + Hydrogen peroxide (R07950, EC 1.3.3.6). Catalysed by acyl-CoA oxidase: ACOX3, ACOX1.
Step 6: (2E,6Z,9Z,12Z,15Z,18Z)-Tetracosahexaenoyl-CoA => (3R,6Z,9Z,12Z,15Z,18Z)-3-Hydroxytetracosapentaenoyl-CoA. (3R,6Z,9Z,12Z,15Z,18Z)-3-Hydroxytetracosapentaenoyl-CoA <=> (2E,6Z,9Z,12Z,15Z,18Z)-Tetracosahexaenoyl-CoA + H2O (R07951, EC 4.2.1.119). Catalysed by (3R)-3-hydroxyacyl-CoA dehydrogenase / 3a,7a,12a-trihydroxy-5b-cholest-24-enoyl-CoA hydratase / enoyl-CoA hydratase 2: HSD17B4.
Step 7: (3R,6Z,9Z,12Z,15Z,18Z)-3-Hydroxytetracosapentaenoyl-CoA => (6Z,9Z,12Z,15Z,18Z)-3-Oxotetracosapentaenoyl-CoA. (3R,6Z,9Z,12Z,15Z,18Z)-3-Hydroxytetracosapentaenoyl-CoA + NAD+ <=> (6Z,9Z,12Z,15Z,18Z)-3-Oxotetracosapentaenoyl-CoA + NADH + H+ (R07952, EC 1.1.1.-). Catalysed by (3R)-3-hydroxyacyl-CoA dehydrogenase / 3a,7a,12a-trihydroxy-5b-cholest-24-enoyl-CoA hydratase / enoyl-CoA hydratase 2: HSD17B4.
Step 8: (6Z,9Z,12Z,15Z,18Z)-3-Oxotetracosapentaenoyl-CoA => (4Z,7Z,10Z,13Z,16Z)-Docosapentaenoyl-CoA. (4Z,7Z,10Z,13Z,16Z)-Docosapentaenoyl-CoA + Acetyl-CoA <=> CoA + (6Z,9Z,12Z,15Z,18Z)-3-Oxotetracosapentaenoyl-CoA (R07953, EC 2.3.1.16, 2.3.1.176). Catalysed by acetyl-CoA acyltransferase 1: ACAA1; sterol carrier protein 2: SCP2.

[Reaction sequence 5]
Step 1: Acetyl-CoA => Malonyl-CoA. ATP + Acetyl-CoA + HCO3- <=> ADP + Orthophosphate + Malonyl-CoA (R00742, EC 6.4.1.2). Catalysed by acetyl-CoA carboxylase / biotin carboxylase 1: ACACA (135004642).
Step 2: Malonyl-CoA => Malonyl-[acyl-carrier protein]. Malonyl-CoA + Acyl-carrier protein <=> CoA + Malonyl-[acyl-carrier protein] (R01626, EC 2.3.1.85). Catalysed by fatty acid synthase, animal type: FASN.
Step 3: From the substrate of step 1: Acetyl-CoA => Acetyl-[acyl-carrier protein]. Acetyl-CoA + Acyl-carrier protein <=> CoA + Acetyl-[acyl-carrier protein] (R01624, EC 2.3.1.85). Catalysed by fatty acid synthase, animal type: FASN.
Step 4: Acetyl-[acyl-carrier protein] + Malonyl-[acyl-carrier protein] => Acetoacetyl-[acp]. Reaction R04355 (FASN, OXSM), as in step 1 of reaction sequence 1.

[Further reactions]
- Hexadecanoic acid => Palmitoyl-CoA. ATP + Hexadecanoic acid + CoA <=> AMP + Palmitoyl-CoA + Diphosphate (R01280, EC 6.2.1.3). Catalysed by long-chain-fatty-acid---CoA ligase: ACSL3 (134909228), ACSL1 (134923206), ACSL6 (134933183), ACSL4 (134948978), ACSL5 (135056876).
- Hexadecanoyl-[acp] => Hexadecanoic acid. Hexadecanoyl-[acp] + H2O <=> Acyl-carrier protein + Hexadecanoic acid (R01706, EC 2.3.1.85). Catalysed by fatty acid synthase, animal type: FASN.
- Hexadecanoyl-[acp] => 3-Oxostearoyl-[acp]. Hexadecanoyl-[acp] + Malonyl-[acyl-carrier protein] <=> 3-Oxostearoyl-[acp] + Acyl-carrier protein + CO2 (R07762, EC 2.3.1.179, 2.3.1.199). Catalysed by 3-oxoacyl-[acyl-carrier-protein] synthase II: OXSM; elongation of very long chain fatty acids protein 6: ELOVL6 (134947466), ELOVL3 (135056343).
- Palmitoyl-CoA => Hexadecanoic acid. Palmitoyl-CoA + H2O <=> CoA + Hexadecanoic acid (R01274, EC 3.1.2.22). Catalysed by palmitoyl-protein thioesterase: PPT2 (134949523), PPT1 (135032462).
- Palmitoyl-CoA => 3-Oxostearoyl-CoA. Malonyl-CoA + Palmitoyl-CoA <=> 3-Oxostearoyl-CoA + CoA + CO2 (R07758, EC 2.3.1.199). Catalysed by elongation of very long chain fatty acids protein 6: ELOVL6, ELOVL3.
- 3-Hydroxyoctadecanoyl-CoA => (2E)-Octadecenoyl-CoA. 3-Hydroxyoctadecanoyl-CoA <=> (2E)-Octadecenoyl-CoA + H2O (R07760, EC 4.2.1.134). Catalysed by very-long-chain (3R)-3-hydroxyacyl-CoA dehydratase: HACD2 (134944228).
- (2E)-Octadecenoyl-CoA => Stearoyl-CoA. (2E)-Octadecenoyl-CoA + NADPH + H+ <=> Stearoyl-CoA + NADP+ (R07761, EC 1.3.1.93). Catalysed by very-long-chain enoyl-CoA reductase: TECR (134936607), 134957742.
- Links Stearoyl-CoA and Oleoyl-CoA. Stearoyl-CoA + 2 Ferrocytochrome b5 + Oxygen + 2 H+ <=> Oleoyl-CoA + 2 Ferricytochrome b5 + 2 H2O (R02222, EC 1.14.19.1). Catalysed by stearoyl-CoA desaturase (Delta-9 desaturase): SCD (135056365).
- Linoleoyl-CoA => gamma-Linolenoyl-CoA. Linoleoyl-CoA + 2 Ferrocytochrome b5 + Oxygen + 2 H+ <=> gamma-Linolenoyl-CoA + 2 Ferricytochrome b5 + 2 H2O (R03814, EC 1.14.19.3). Catalysed by acyl-CoA 6-desaturase (Delta-6 desaturase): 134968865.
- (9Z,12Z,15Z)-Octadecatrienoyl-CoA => (6Z,9Z,12Z,15Z)-Octadecatetraenoyl-CoA. (9Z,12Z,15Z)-Octadecatrienoyl-CoA + 2 Ferrocytochrome b5 + Oxygen + 2 H+ <=> (6Z,9Z,12Z,15Z)-Octadecatetraenoyl-CoA + 2 Ferricytochrome b5 + 2 H2O (R07933, EC 1.14.19.3). Catalysed by acyl-CoA 6-desaturase (Delta-6 desaturase): 134968865.
- Oleoyl-CoA => (6Z,9Z)-Octadecadienoyl-CoA. Oleoyl-CoA + 2 Ferrocytochrome b5 + Oxygen + 2 H+ <=> (6Z,9Z)-Octadecadienoyl-CoA + 2 Ferricytochrome b5 + 2 H2O (R12167, EC 1.14.19.3). Catalysed by acyl-CoA 6-desaturase (Delta-6 desaturase): 134968865.
- L-Palmitoylcarnitine => Palmitoyl-CoA. Palmitoyl-CoA + L-Carnitine <=> CoA + L-Palmitoylcarnitine (R01923, EC 2.3.1.21). Catalysed by carnitine O-palmitoyltransferase 1, liver isoform: 134965968, CPT1A (134968842); carnitine O-palmitoyltransferase 2: CPT2 (134957205); carnitine O-palmitoyltransferase 1, muscle isoform: CPT1B (134932310).
- (9Z,12Z,15Z,18Z,21Z)-Tetracosapentaenoyl-CoA => (6Z,9Z,12Z,15Z,18Z,21Z)-Tetracosahexaenoyl-CoA. (9Z,12Z,15Z,18Z,21Z)-Tetracosapentaenoyl-CoA + 2 Ferrocytochrome b5 + Oxygen + 2 H+ <=> (6Z,9Z,12Z,15Z,18Z,21Z)-Tetracosahexaenoyl-CoA + 2 Ferricytochrome b5 + 2 H2O (R11110, EC 1.14.19.3). Catalysed by acyl-CoA 6-desaturase (Delta-6 desaturase): 134968865.
- (9Z,12Z,15Z,18Z)-Tetracosatetraenoyl-CoA => (6Z,9Z,12Z,15Z,18Z)-Tetracosapentaenoyl-CoA. (9Z,12Z,15Z,18Z)-Tetracosatetraenoyl-CoA + 2 Ferrocytochrome b5 + Oxygen + 2 H+ <=> (6Z,9Z,12Z,15Z,18Z)-Tetracosapentaenoyl-CoA + 2 Ferricytochrome b5 + 2 H2O (R11111, EC 1.14.19.3). Catalysed by acyl-CoA 6-desaturase (Delta-6 desaturase): 134968865.
- Icosenoyl-CoA => (8Z,11Z)-Icosadienoyl-CoA. Icosenoyl-CoA + 2 Ferrocytochrome b5 + Oxygen + 2 H+ <=> (8Z,11Z)-Icosadienoyl-CoA + 2 Ferricytochrome b5 + 2 H2O (R12168, EC 1.14.19.3). Catalysed by acyl-CoA 6-desaturase (Delta-6 desaturase): 134968865.
- (8Z,11Z)-Icosadienoyl-CoA => (5Z,8Z,11Z)-Icosatrienoyl-CoA. (8Z,11Z)-Icosadienoyl-CoA + 2 Ferrocytochrome b5 + Oxygen + 2 H+ <=> (5Z,8Z,11Z)-Icosatrienoyl-CoA + 2 Ferricytochrome b5 + 2 H2O (R12169, EC 1.14.19.44). Catalysed by acyl-CoA (8-3)-desaturase (Delta-5 desaturase): FADS1 (134968866).
- (11Z,14Z,17Z)-Icosatrienoyl-CoA => (8Z,11Z,14Z,17Z)-Icosatetraenoyl-CoA. (11Z,14Z,17Z)-Icosatrienoyl-CoA + 2 Ferrocytochrome b5 + Oxygen + 2 H+ <=> (8Z,11Z,14Z,17Z)-Icosatetraenoyl-CoA + 2 Ferricytochrome b5 + 2 H2O (R12170, EC 1.14.19.3). Catalysed by acyl-CoA 6-desaturase (Delta-6 desaturase): 134968865.
- (8Z,11Z,14Z,17Z)-Icosatetraenoyl-CoA => (5Z,8Z,11Z,14Z,17Z)-Icosapentaenoyl-CoA. (8Z,11Z,14Z,17Z)-Icosatetraenoyl-CoA + 2 Ferrocytochrome b5 + Oxygen + 2 H+ <=> (5Z,8Z,11Z,14Z,17Z)-Icosapentaenoyl-CoA + 2 Ferricytochrome b5 + 2 H2O (R11060, EC 1.14.19.44). Catalysed by acyl-CoA (8-3)-desaturase (Delta-5 desaturase): FADS1.
- (11Z,14Z)-Icosadienoyl-CoA => 8,11,14-Eicosatrienoyl-CoA. (11Z,14Z)-Icosadienoyl-CoA + 2 Ferrocytochrome b5 + Oxygen + 2 H+ <=> 8,11,14-Eicosatrienoyl-CoA + 2 Ferricytochrome b5 + 2 H2O (R12171, EC 1.14.19.3). Catalysed by acyl-CoA 6-desaturase (Delta-6 desaturase): 134968865.
- 8,11,14-Eicosatrienoyl-CoA => Arachidonyl-CoA. 8,11,14-Eicosatrienoyl-CoA + 2 Ferrocytochrome b5 + Oxygen + 2 H+ <=> Arachidonyl-CoA + 2 Ferricytochrome b5 + 2 H2O (R11059, EC 1.14.19.44). Catalysed by acyl-CoA (8-3)-desaturase (Delta-5 desaturase): FADS1.

[Other genes on the map]
- ELOVL5 (134909630): elongation of very long chain fatty acids protein 5 [K10244; EC 2.3.1.199]
- ELOVL4 (134909700): elongation of very long chain fatty acids protein 4 [K10249; EC 2.3.1.199]
- HSD17B8 (134947955): 17beta-estradiol 17-dehydrogenase / 3alpha(17beta)-hydroxysteroid dehydrogenase (NAD+) / 3-oxoacyl-[acyl-carrier protein] reductase alpha subunit [K13370; EC 1.1.1.62, 1.1.1.239]

This pathway is Fatty acid metabolism - Pseudophryne corroboree (corroboree frog).
KEGG pathway pcob01212
Class: Pathway map

[Modules complete in this genome]
- beta-Oxidation, acyl-CoA synthesis (M00086)
- Fatty acid biosynthesis, initiation (M00082)
- Fatty acid biosynthesis, elongation (M00083)
- Fatty acid elongation in mitochondria (M00085)
- beta-Oxidation (M00087)
- beta-Oxidation, peroxisome, VLCFA (M00861)
